One subsystem of model_aferrooxidans_new (ruirnunes/MicrobialCommunity), a genome-scale metabolic model of an organism or community that the file does not name: 91 reactions and 89 genes.

reaction | equation | compartment | EC | gene rule | PMID
3-Ketopimeloyl-[acp] methyl ester + NADPH + H+ <=> 3-Hydroxypimeloyl-[acp] methyl ester + NADP+ | 3-Ketopimeloyl-[acp] methyl ester + H+ + NADPH ⇌ NADP+ + 3-Hydroxypimeloyl-[acp] methyl ester | inside | 1.1.1.100 | ACU54367 or ACU54020 or ACU54547 | -
3-Hydroxypimeloyl-[acp] methyl ester <=> Enoylpimeloyl-[acp] methyl ester + H2O | 3-Hydroxypimeloyl-[acp] methyl ester ⇌ H2O + Enoylpimeloyl-[acp] methyl ester | inside | 4.2.1.59 | ACU54644 | -
GTP + D-Mannose 1-phosphate <=> Diphosphate + GDP-mannose | GTP + D-Mannose 1-phosphate ⇌ Diphosphate + GDP-mannose | inside | 2.7.7.13 | ACU54056 or ACU53688 | -
L-Valine + 2-Oxoglutarate <=> 3-Methyl-2-oxobutanoic acid + L-Glutamate | 2-Oxoglutarate + L-Valine ⇌ L-Glutamate + 3-Methyl-2-oxobutanoic acid | inside | 2.6.1.42, 2.6.1.6 | ACU54460 | -
ATP + UTP + L-Glutamine + H2O <=> ADP + Orthophosphate + CTP + L-Glutamate | H2O + UTP + ATP + L-Glutamine ⇌ L-Glutamate + ADP + Orthophosphate + CTP | inside | 6.3.4.2 | ACU54068 | -
Cobyrinate + 2 L-Glutamine + 2 ATP + 2 H2O <=> Cob(II)yrinate a,c diamide + 2 L-Glutamate + 2 ADP + 2 Orthophosphate | 2 H2O + 2 ATP + Cobyrinate + 2 L-Glutamine ⇌ 2 L-Glutamate + Cob(II)yrinate a,c diamide + 2 ADP + 2 Orthophosphate | inside | 6.3.5.11 | ACU53752 | -
O-Phospho-4-hydroxy-L-threonine + 2-Oxoglutarate <=> 2-Oxo-3-hydroxy-4-phosphobutanoate + L-Glutamate | O-Phospho-4-hydroxy-L-threonine + 2-Oxoglutarate ⇌ L-Glutamate + 2-Oxo-3-hydroxy-4-phosphobutanoate | inside | 2.6.1.52 | ACU54455 | -
tRNA(Glu) + L-Glutamate + ATP <=> L-Glutamyl-tRNA(Glu) + Diphosphate + AMP | L-Glutamate + ATP + tRNA(Glu) ⇌ Diphosphate + L-Glutamyl-tRNA(Glu) + AMP | inside | 6.1.1.17, 6.1.1.24 | ACU54451 | -
L-Glutamyl-tRNA(Glu) + NADPH + H+ <=> (S)-4-Amino-5-oxopentanoate + tRNA(Glu) + NADP+ | L-Glutamyl-tRNA(Glu) + H+ + NADPH ⇌ NADP+ + tRNA(Glu) + (S)-4-Amino-5-oxopentanoate | inside | 1.2.1.70 | ACU53218 | -
5-Aminolevulinate <=> (S)-4-Amino-5-oxopentanoate | 5-Aminolevulinate ⇌ (S)-4-Amino-5-oxopentanoate | inside | 5.4.3.8 | ACU54886 or ACU53222 | -
2 ATP + L-Glutamine + HCO3- + H2O <=> 2 ADP + Orthophosphate + L-Glutamate + Carbamoyl phosphate | H2O + 2 ATP + HCO3- + L-Glutamine ⇌ L-Glutamate + Carbamoyl phosphate + 2 ADP + Orthophosphate | inside | 6.3.5.5 | ACU54616 or ACU54615 | -
D-Ribose 5-phosphate + D-Glyceraldehyde 3-phosphate + L-Glutamine <=> Pyridoxal phosphate + L-Glutamate + 3 H2O + Orthophosphate | D-Ribose 5-phosphate + L-Glutamine + D-Glyceraldehyde 3-phosphate ⇌ 3 H2O + L-Glutamate + Pyridoxal phosphate + Orthophosphate | inside | 4.3.3.6 | ACU54152 or ACU54151 | -
Carbamoyl phosphate + L-Aspartate <=> Orthophosphate + N-Carbamoyl-L-aspartate | L-Aspartate + Carbamoyl phosphate ⇌ N-Carbamoyl-L-aspartate + Orthophosphate | inside | 2.1.3.2 | ACU54618 | -
(S)-Dihydroorotate + H2O <=> N-Carbamoyl-L-aspartate | (S)-Dihydroorotate + H2O ⇌ N-Carbamoyl-L-aspartate | inside | 3.5.2.3 | ACU54617 | -
2 ATP + 2 Cob(II)yrinate a,c diamide + [Reduced NADPH---hemoprotein reductase] <=> 2 Triphosphate + 2 Adenosyl cobyrinate a,c diamide + [Oxidized NADPH---hemoprotein reductase] | 2 Cob(II)yrinate a,c diamide + 2 ATP + [Reduced NADPH---hemoprotein reductase] ⇌ [Oxidized NADPH---hemoprotein reductase] + 2 Triphosphate + 2 Adenosyl cobyrinate a,c diamide | inside | 2.5.1.17 | ACU53751 or ACU53672 | -
ATP + Cob(I)alamin <=> Triphosphate + Cobamide coenzyme | ATP + Cob(I)alamin ⇌ Cobamide coenzyme + Triphosphate | inside | 2.5.1.17 | ACU53751 or ACU53672 | -
ATP + CDP <=> ADP + CTP | ATP + CDP ⇌ ADP + CTP | inside | 2.7.4.6 | ACU53713 | -
ATP + UTP + Ammonia <=> ADP + Orthophosphate + CTP | UTP + Ammonia + ATP ⇌ ADP + Orthophosphate + CTP | inside | 6.3.4.2 | ACU54068 | -
5,10-Methylenetetrahydrofolate + 3-Methyl-2-oxobutanoic acid + H2O <=> Tetrahydrofolate + 2-Dehydropantoate | H2O + 3-Methyl-2-oxobutanoic acid + 5,10-Methylenetetrahydrofolate ⇌ 2-Dehydropantoate + Tetrahydrofolate | inside | 2.1.2.11 | ACU53015 | -
5,10-Methylenetetrahydrofolate + Glycine + H2O <=> Tetrahydrofolate + L-Serine | H2O + Glycine + 5,10-Methylenetetrahydrofolate ⇌ L-Serine + Tetrahydrofolate | inside | 2.1.2.1 | ACU54719 | -
3-Aminopropanal + NAD+ + H2O <=> beta-Alanine + NADH + H+ | H2O + 3-Aminopropanal + NAD+ ⇌ H+ + beta-Alanine + NADH | inside | 1.2.1.19, 1.2.1.5, 1.2.1.3 | ACU53234 or ACU53527 | -
L-Aspartate <=> beta-Alanine + CO2 | L-Aspartate ⇌ beta-Alanine + CO2 | inside | 4.1.1.15, 4.1.1.11 | ACU54556 | -
ATP + (R)-Pantoate + beta-Alanine <=> AMP + Diphosphate + Pantothenate | (R)-Pantoate + ATP + beta-Alanine ⇌ Diphosphate + AMP + Pantothenate | inside | 6.3.2.1 | ACU54813 | -
ATP + Pantothenate <=> ADP + D-4'-Phosphopantothenate | Pantothenate + ATP ⇌ ADP + D-4'-Phosphopantothenate | inside | 2.7.1.33 | ACU54812 | -
Cobalt-precorrin 5B + S-Adenosyl-L-methionine <=> Cobalt-precorrin 6 + S-Adenosyl-L-homocysteine | S-Adenosyl-L-methionine + Cobalt-precorrin 5B ⇌ Cobalt-precorrin 6 + S-Adenosyl-L-homocysteine | inside | 2.1.1.195 | ACU53754 | -
Demethylmenaquinol + S-Adenosyl-L-methionine <=> Menaquinol + S-Adenosyl-L-homocysteine | S-Adenosyl-L-methionine + Demethylmenaquinol ⇌ S-Adenosyl-L-homocysteine + Menaquinol | inside | 2.1.1.163 | ACU53788 | -
S-Adenosyl-L-methionine + Precorrin 4 <=> S-Adenosyl-L-homocysteine + Precorrin 5 | Precorrin 4 + S-Adenosyl-L-methionine ⇌ Precorrin 5 + S-Adenosyl-L-homocysteine | inside | 2.1.1.133 | ACU53753 | -
all-trans-Polyprenyl diphosphate + 1,4-Dihydroxy-2-naphthoate <=> Demethylmenaquinol + Diphosphate + CO2 | 1,4-Dihydroxy-2-naphthoate + all-trans-Polyprenyl diphosphate ⇌ Diphosphate + Demethylmenaquinol + CO2 | inside | 2.5.1.74 | ACU54544 | -
[Enzyme]-cysteine + L-Cysteine <=> [Enzyme]-S-sulfanylcysteine + L-Alanine | L-Cysteine + [Enzyme]-cysteine ⇌ L-Alanine + [Enzyme]-S-sulfanylcysteine | inside | 2.8.1.7 | ACU53521 or ACU53467 | -
Orotidine 5'-phosphate <=> UMP + CO2 | Orotidine 5'-phosphate ⇌ CO2 + UMP | inside | 4.1.1.23 | ACU54613 | -
ATP + UMP <=> ADP + UDP | ATP + UMP ⇌ ADP + UDP | inside | 2.7.4.4, 2.7.4.22, 2.7.4.14 | ACU53582 | -
Uroporphyrinogen III <=> Coproporphyrinogen III + 4 CO2 | Uroporphyrinogen III ⇌ 4 CO2 + Coproporphyrinogen III | inside | 4.1.1.37 | ACU54744 | -
Coproporphyrinogen III + 3 Oxygen <=> Coproporphyrin III + 3 Hydrogen peroxide | 3 Oxygen + Coproporphyrinogen III ⇌ Coproporphyrin III + 3 Hydrogen peroxide | inside | 1.3.3.15 | ACU54745 | -
Fe-coproporphyrin III + 2 H+ <=> Coproporphyrin III + Fe2+ | 2 H+ + Fe-coproporphyrin III ⇌ Coproporphyrin III + Fe2+ | inside | 4.99.1.9 | ACU54442 | -
[Glycine cleavage system H]-N6-octanoyl-L-lysine + [Fe-S] cluster scaffold protein carrying a [4Fe-4S]2+ cluster + 2 S-Adenosyl-L-methionine + 2 Reduced [2Fe-2S] ferredoxin + 8 H+ <=> Dihydrolipoylprotein + [Fe-S] cluster scaffold protein + 2 Hydrogen sulfide + 4 Fe2+ + 2 L-Methionine + 2 5'-Deoxyadenosine + 2 Oxidized [2Fe-2S] ferredoxin | 2 Reduced [2Fe-2S] ferredoxin + 8 H+ + 2 S-Adenosyl-L-methionine + [Glycine cleavage system H]-N6-octanoyl-L-lysine + [Fe-S] cluster scaffold protein carrying a [4Fe-4S]2+ cluster ⇌ [Fe-S] cluster scaffold protein + 2 L-Methionine + 2 Hydrogen sulfide + Dihydrolipoylprotein + 4 Fe2+ + 2 Oxidized [2Fe-2S] ferredoxin + 2 5'-Deoxyadenosine | inside | 2.8.1.8 | ACU53669 | -
Aminoimidazole ribotide + S-Adenosyl-L-methionine <=> 4-Amino-2-methyl-5-(phosphooxymethyl)pyrimidine + 5'-Deoxyadenosine + L-Methionine + Formate + CO | S-Adenosyl-L-methionine + Aminoimidazole ribotide ⇌ L-Methionine + Formate + 4-Amino-2-methyl-5-(phosphooxymethyl)pyrimidine + 5'-Deoxyadenosine + CO | inside | 4.1.99.17 | ACU54773 | -
GTP + H2O <=> 7,8-Dihydroneopterin 3'-triphosphate + Formate | H2O + GTP ⇌ 7,8-Dihydroneopterin 3'-triphosphate + Formate | inside | 3.5.4.16 | ACU54817 | -
Orthophosphate + Diphosphate + S-Adenosyl-L-methionine <=> ATP + L-Methionine + H2O | Diphosphate + S-Adenosyl-L-methionine + Orthophosphate ⇌ H2O + L-Methionine + ATP | inside | 2.5.1.6 | ACU54608 | -
Fe-coproporphyrin III + 2 S-Adenosyl-L-methionine <=> Heme + 2 CO2 + 2 5'-Deoxyadenosine + 2 L-Methionine | 2 S-Adenosyl-L-methionine + Fe-coproporphyrin III ⇌ Heme + 2 L-Methionine + 2 CO2 + 2 5'-Deoxyadenosine | inside | 1.3.98.6 | ACU54081 | -
Heme + H2O + trans,trans-Farnesyl diphosphate <=> Heme O + Diphosphate | H2O + Heme + trans,trans-Farnesyl diphosphate ⇌ Diphosphate + Heme O | inside | 2.5.1.141 | ACU54627 | -
Fe-coproporphyrin III + 2 Hydrogen peroxide <=> Heme + 2 CO2 + 4 H2O | 2 Hydrogen peroxide + Fe-coproporphyrin III ⇌ 4 H2O + Heme + 2 CO2 | inside | 1.3.98.5 | ACU54757 | -
[Lipoyl-carrier protein E2]-N6-octanoyl-L-lysine + [Fe-S] cluster scaffold protein carrying a [4Fe-4S]2+ cluster + 2 S-Adenosyl-L-methionine + 2 Reduced [2Fe-2S] ferredoxin + 8 H+ <=> Enzyme N6-(dihydrolipoyl)lysine + [Fe-S] cluster scaffold protein + 2 Hydrogen sulfide + 4 Fe2+ + 2 L-Methionine + 2 5'-Deoxyadenosine + 2 Oxidized [2Fe-2S] ferredoxin | 2 Reduced [2Fe-2S] ferredoxin + 8 H+ + 2 S-Adenosyl-L-methionine + [Lipoyl-carrier protein E2]-N6-octanoyl-L-lysine + [Fe-S] cluster scaffold protein carrying a [4Fe-4S]2+ cluster ⇌ [Fe-S] cluster scaffold protein + Enzyme N6-(dihydrolipoyl)lysine + 2 L-Methionine + 2 Hydrogen sulfide + 4 Fe2+ + 2 Oxidized [2Fe-2S] ferredoxin + 2 5'-Deoxyadenosine | inside | 2.8.1.8 | ACU53669 | -
5-Amino-6-(1-D-ribitylamino)uracil + L-Tyrosine + S-Adenosyl-L-methionine <=> 5-Amino-5-(4-hydroxybenzyl)-6-(D-ribitylimino)-5,6-dihydrouracil + Iminoglycine + L-Methionine + 5'-Deoxyadenosine | L-Tyrosine + 5-Amino-6-(1-D-ribitylamino)uracil + S-Adenosyl-L-methionine ⇌ 5-Amino-5-(4-hydroxybenzyl)-6-(D-ribitylimino)-5,6-dihydrouracil + L-Methionine + Iminoglycine + 5'-Deoxyadenosine | inside | 2.5.1.147 | ACU53845 | -
1-Deoxy-D-xylulose 5-phosphate + Iminoglycine + Thiocarboxy-[sulfur-carrier protein] <=> 2-[(2R,5Z)-2-Carboxy-4-methylthiazol-5(2H)-ylidene]ethyl phosphate + Sulfur-carrier protein + 2 H2O | Iminoglycine + Thiocarboxy-[sulfur-carrier protein] + 1-Deoxy-D-xylulose 5-phosphate ⇌ 2 H2O + 2-[(2R,5Z)-2-Carboxy-4-methylthiazol-5(2H)-ylidene]ethyl phosphate + Sulfur-carrier protein | inside | 2.8.1.10 | ACU54087 | -
Precursor Z + 2 Thiocarboxy-[sulfur-carrier protein] <=> Molybdopterin + 2 Sulfur-carrier protein | 2 Thiocarboxy-[sulfur-carrier protein] + Precursor Z ⇌ Molybdopterin + 2 Sulfur-carrier protein | inside | 2.8.1.12 | ACU54795 | -
ATP + 4-Amino-2-methyl-5-(phosphooxymethyl)pyrimidine <=> ADP + 4-Amino-5-hydroxymethyl-2-methylpyrimidine diphosphate | ATP + 4-Amino-2-methyl-5-(phosphooxymethyl)pyrimidine ⇌ ADP + 4-Amino-5-hydroxymethyl-2-methylpyrimidine diphosphate | inside | 2.7.4.7 | ACU54088 | -
4-Amino-5-hydroxymethyl-2-methylpyrimidine diphosphate + 2-(2-Carboxy-4-methylthiazol-5-yl)ethyl phosphate <=> Thiamin monophosphate + Diphosphate + CO2 | 4-Amino-5-hydroxymethyl-2-methylpyrimidine diphosphate + 2-(2-Carboxy-4-methylthiazol-5-yl)ethyl phosphate ⇌ Diphosphate + Thiamin monophosphate + CO2 | inside | 2.5.1.3 | ACU53661 | -
ATP + Thiamin monophosphate <=> ADP + Thiamin diphosphate | Thiamin monophosphate + ATP ⇌ Thiamin diphosphate + ADP | inside | 2.7.4.16 | ACU53642 | -
4-Amino-5-hydroxymethyl-2-methylpyrimidine diphosphate + 4-Methyl-5-(2-phosphooxyethyl)thiazole <=> Diphosphate + Thiamin monophosphate | 4-Methyl-5-(2-phosphooxyethyl)thiazole + 4-Amino-5-hydroxymethyl-2-methylpyrimidine diphosphate ⇌ Diphosphate + Thiamin monophosphate | inside | 2.5.1.3 | ACU53661 | -
ATP + 4-Amino-5-hydroxymethyl-2-methylpyrimidine <=> ADP + 4-Amino-2-methyl-5-(phosphooxymethyl)pyrimidine | 4-Amino-5-hydroxymethyl-2-methylpyrimidine + ATP ⇌ ADP + 4-Amino-2-methyl-5-(phosphooxymethyl)pyrimidine | inside | 2.7.1.49 | ACU54088 | -
2-Amino-3-oxo-4-phosphonooxybutyrate <=> 3-Amino-2-oxopropyl phosphate + CO2 | 2-Amino-3-oxo-4-phosphonooxybutyrate ⇌ CO2 + 3-Amino-2-oxopropyl phosphate | inside | 1.1.1.262 | - | -
ATP + NAD+ <=> ADP + NADP+ | ATP + NAD+ ⇌ ADP + NADP+ | inside | 2.7.1.23 | ACU54070 | -
Orotidine 5'-phosphate + Diphosphate <=> Orotate + 5-Phospho-alpha-D-ribose 1-diphosphate | Diphosphate + Orotidine 5'-phosphate ⇌ Orotate + 5-Phospho-alpha-D-ribose 1-diphosphate | inside | 2.4.2.10 | ACU54848 | -
Nicotinate D-ribonucleotide + Diphosphate + CO2 <=> Quinolinate + 5-Phospho-alpha-D-ribose 1-diphosphate | Diphosphate + Nicotinate D-ribonucleotide + CO2 ⇌ Quinolinate + 5-Phospho-alpha-D-ribose 1-diphosphate | inside | 2.4.2.19 | ACU53897 | -
Nicotinate D-ribonucleotide + Diphosphate + ADP + Orthophosphate <=> Nicotinate + 5-Phospho-alpha-D-ribose 1-diphosphate + ATP + H2O + H+ | Diphosphate + ADP + Orthophosphate + Nicotinate D-ribonucleotide ⇌ H2O + H+ + Nicotinate + ATP + 5-Phospho-alpha-D-ribose 1-diphosphate | inside | 6.3.4.21 | ACU54481 | -
Nicotinate D-ribonucleotide + Dimethylbenzimidazole <=> Nicotinate + N1-(5-Phospho-alpha-D-ribosyl)-5,6-dimethylbenzimidazole + H+ | Dimethylbenzimidazole + Nicotinate D-ribonucleotide ⇌ H+ + Nicotinate + N1-(5-Phospho-alpha-D-ribosyl)-5,6-dimethylbenzimidazole | inside | 2.4.2.21 | ACU54746 | -
Quinolinate + 2 H2O + Orthophosphate <=> Iminoaspartate + Glycerone phosphate | 2 H2O + Quinolinate + Orthophosphate ⇌ Iminoaspartate + Glycerone phosphate | inside | 2.5.1.72 | ACU53899 | -
L-Aspartate + Oxygen <=> Iminoaspartate + Hydrogen peroxide | L-Aspartate + Oxygen ⇌ Iminoaspartate + Hydrogen peroxide | inside | 1.4.3.16 | ACU53898 or ACU53280 | -
(S)-Dihydroorotate + NAD+ <=> Orotate + H+ + NADH | (S)-Dihydroorotate + NAD+ ⇌ H+ + Orotate + NADH | inside | 1.3.1.14 | ACU54614 | -
Adenosyl cobinamide + ATP <=> Adenosyl cobinamide phosphate + ADP | Adenosyl cobinamide + ATP ⇌ Adenosyl cobinamide phosphate + ADP | inside | 2.7.1.156 | ACU53497 | -
Adenosyl cobinamide phosphate + GTP <=> Adenosine-GDP-cobinamide + Diphosphate | Adenosyl cobinamide phosphate + GTP ⇌ Adenosine-GDP-cobinamide + Diphosphate | inside | 2.7.7.62 | ACU53497 | -
Adenosyl cobinamide + GTP <=> Adenosyl cobinamide phosphate + GDP | Adenosyl cobinamide + GTP ⇌ Adenosyl cobinamide phosphate + GDP | inside | 2.7.1.156 | ACU53497 | -
Reduced FMN + Oxygen <=> Dimethylbenzimidazole + D-Erythrose 4-phosphate + H2O | Oxygen + Reduced FMN ⇌ H2O + Dimethylbenzimidazole + D-Erythrose 4-phosphate | inside | 1.13.11.79 | ACU53240 | -
(2R)-3-Sulfolactate + NAD+ <=> 3-Sulfopyruvate + NADH + H+ | (2R)-3-Sulfolactate + NAD+ ⇌ H+ + NADH + 3-Sulfopyruvate | inside | 1.1.1.37, 1.1.1.337 | ACU54791 | -
(8S)-3',8-Cyclo-7,8-dihydroguanosine 5'-triphosphate + H2O <=> Precursor Z + Diphosphate | H2O + (8S)-3',8-Cyclo-7,8-dihydroguanosine 5'-triphosphate ⇌ Diphosphate + Precursor Z | inside | 4.6.1.17 | ACU54768 | -
5-Amino-6-(1-D-ribitylamino)uracil + L-3,4-Dihydroxybutan-2-one 4-phosphate <=> 6,7-Dimethyl-8-(D-ribityl)lumazine + 2 H2O + Orthophosphate | 5-Amino-6-(1-D-ribitylamino)uracil + L-3,4-Dihydroxybutan-2-one 4-phosphate ⇌ 2 H2O + Orthophosphate + 6,7-Dimethyl-8-(D-ribityl)lumazine | inside | 2.5.1.78 | ACU54598 | -
ATP + Nicotinate D-ribonucleotide <=> Diphosphate + Deamino-NAD+ | ATP + Nicotinate D-ribonucleotide ⇌ Diphosphate + Deamino-NAD+ | inside | 2.7.7.18, 2.7.7.1 | ACU53738 | -
ATP + Deamino-NAD+ + Ammonia <=> AMP + Diphosphate + NAD+ | Ammonia + ATP + Deamino-NAD+ ⇌ Diphosphate + AMP + NAD+ | inside | 6.3.1.5, 6.3.5.1 | ACU53215 | -
Chorismate <=> Isochorismate | Chorismate ⇌ Isochorismate | inside | 5.4.4.2 | ACU53789 | -
Isochorismate + 2-Oxoglutarate <=> 2-Succinyl-5-enolpyruvyl-6-hydroxy-3-cyclohexene-1-carboxylate + CO2 | 2-Oxoglutarate + Isochorismate ⇌ 2-Succinyl-5-enolpyruvyl-6-hydroxy-3-cyclohexene-1-carboxylate + CO2 | inside | 2.2.1.9 | ACU54542 | -
2-Succinyl-5-enolpyruvyl-6-hydroxy-3-cyclohexene-1-carboxylate <=> (1R,6R)-6-Hydroxy-2-succinylcyclohexa-2,4-diene-1-carboxylate + Pyruvate | 2-Succinyl-5-enolpyruvyl-6-hydroxy-3-cyclohexene-1-carboxylate ⇌ Pyruvate + (1R,6R)-6-Hydroxy-2-succinylcyclohexa-2,4-diene-1-carboxylate | inside | 4.2.99.20 | ACU54543 | -
ATP + Pyruvate <=> ADP + Phosphoenolpyruvate | ATP + Pyruvate ⇌ Phosphoenolpyruvate + ADP | inside | 2.7.1.40 | ACU54047 | -
2-Succinylbenzoate + H2O <=> (1R,6R)-6-Hydroxy-2-succinylcyclohexa-2,4-diene-1-carboxylate | H2O + 2-Succinylbenzoate ⇌ (1R,6R)-6-Hydroxy-2-succinylcyclohexa-2,4-diene-1-carboxylate | inside | 4.2.1.113 | ACU53609 | -
2 5-Aminolevulinate <=> Porphobilinogen + 2 H2O | 2 5-Aminolevulinate ⇌ 2 H2O + Porphobilinogen | inside | 4.2.1.24 | ACU53221 | -
4 Porphobilinogen + H2O <=> Hydroxymethylbilane + 4 Ammonia | H2O + 4 Porphobilinogen ⇌ 4 Ammonia + Hydroxymethylbilane | inside | 2.5.1.61 | ACU53219 | -
D-Mannose 6-phosphate <=> beta-D-Fructose 6-phosphate | D-Mannose 6-phosphate ⇌ beta-D-Fructose 6-phosphate | inside | 5.3.1.8 | ACU54680 | -
7,8-Didemethyl-8-hydroxy-5-deazariboflavin + (2S)-Lactyl-2-diphospho-5'-guanosine <=> Coenzyme F420-0 + GMP | 7,8-Didemethyl-8-hydroxy-5-deazariboflavin + (2S)-Lactyl-2-diphospho-5'-guanosine ⇌ Coenzyme F420-0 + GMP | inside | 2.7.8.28 | ACU53691 | -
Adenylated molybdopterin + Molybdate <=> Molybdoenzyme molybdenum cofactor + AMP + H2O | Adenylated molybdopterin + Molybdate ⇌ H2O + Molybdoenzyme molybdenum cofactor + AMP | inside | 2.10.1.1 | ACU53453 | -
Retinol + NAD+ <=> Retinal + NADH + H+ | NAD+ + Retinol ⇌ H+ + Retinal + NADH | inside | 1.1.1.105, 1.1.1.1 | ACU53234 | -
3-Ketoglutaryl-[acp] methyl ester + NADPH + H+ <=> 3-Hydroxyglutaryl-[acp] methyl ester + NADP+ | H+ + 3-Ketoglutaryl-[acp] methyl ester + NADPH ⇌ NADP+ + 3-Hydroxyglutaryl-[acp] methyl ester | inside | 1.1.1.100 | ACU54547 or ACU54367 or ACU54020 | -
3-Hydroxyglutaryl-[acp] methyl ester <=> Enoylglutaryl-[acp] methyl ester + H2O | 3-Hydroxyglutaryl-[acp] methyl ester ⇌ H2O + Enoylglutaryl-[acp] methyl ester | inside | 4.2.1.59 | ACU54644 | -
ATP + 2-Succinylbenzoate + CoA <=> AMP + Diphosphate + 2-Succinylbenzoyl-CoA | 2-Succinylbenzoate + ATP + CoA ⇌ Diphosphate + 2-Succinylbenzoyl-CoA + AMP | inside | 6.2.1.26 | ACU54545 | -
2-Succinylbenzoyl-CoA <=> 1,4-Dihydroxy-2-naphthoyl-CoA + H2O | 2-Succinylbenzoyl-CoA ⇌ H2O + 1,4-Dihydroxy-2-naphthoyl-CoA | inside | 4.1.3.36 | ACU53224 | -
ATP + Pantetheine 4'-phosphate <=> Diphosphate + Dephospho-CoA | Pantetheine 4'-phosphate + ATP ⇌ Diphosphate + Dephospho-CoA | inside | 2.7.7.3 | ACU54437 | -
6-Hydroxymethyl-7,8-dihydropterin diphosphate + 4-Aminobenzoate <=> Diphosphate + Dihydropteroate | 4-Aminobenzoate + 6-Hydroxymethyl-7,8-dihydropterin diphosphate ⇌ Diphosphate + Dihydropteroate | inside | 2.5.1.15 | ACU54816 or ACU54234 | -
6-(Hydroxymethyl)-7,8-dihydropterin + 4-Aminobenzoate <=> Dihydropteroate + H2O | 6-(Hydroxymethyl)-7,8-dihydropterin + 4-Aminobenzoate ⇌ H2O + Dihydropteroate | inside | 2.5.1.15 | ACU54234 or ACU54816 | -
ATP + UDP <=> ADP + UTP | ATP + UDP ⇌ UTP + ADP | inside | 2.7.4.6 | ACU53713 | -
UTP + D-Glucose 1-phosphate <=> Diphosphate + UDP-glucose | D-Glucose 1-phosphate + UTP ⇌ Diphosphate + UDP-glucose | inside | 2.7.7.64, 2.7.7.9 | ACU53454 | -
ATP + AMP <=> 2 ADP | AMP + ATP ⇌ 2 ADP | inside | 2.7.4.3 | ACU53387 | -
GTP + IMP + L-Aspartate <=> GDP + Orthophosphate + N6-(1,2-Dicarboxyethyl)-AMP | L-Aspartate + GTP + IMP ⇌ N6-(1,2-Dicarboxyethyl)-AMP + GDP + Orthophosphate | inside | 6.3.4.4 | ACU54862 | -
N6-(1,2-Dicarboxyethyl)-AMP <=> Fumarate + AMP | N6-(1,2-Dicarboxyethyl)-AMP ⇌ AMP + Fumarate | inside | 4.3.2.2 | ACU54860 | -

Subsystem: Biosynthesis of cofactors